One subsystem of Path2Models BMID000000142638, a genome-scale metabolic model of Mycobacterium tuberculosis (strain CCDC5079): 19 reactions and 16 genes.
The model assigns no subsystems; reactions are grouped by the KEGG pathway of their KEGG reaction, so a group may be only a fragment of its pathway. Arrows are two-way because the pipeline did not curate directions.

1. D-fructose-1,6-bisphosphate D-glyceraldehyde-3-phosphate-lyase (glycerone-phosphate-forming), EC 4.1.2.13
   D-fructofuranose 1,6-bisphosphate(4-) <=> D-glyceraldehyde 3-phosphate + glycerone phosphate  (intracellular)
   Genes: CCDC5079_0339

2. D-glyceraldehyde-3-phosphate:NAD+ oxidoreductase (phosphorylating), EC 1.2.1.12, 1.2.1.13, 1.2.1.59
   H(+) + NADH(2-) + 3-phosphonato-D-glyceroyl phosphate(4-) <=> D-glyceraldehyde 3-phosphate + NAD(+) + phosphate  (intracellular)
   Genes: CCDC5079_1333

3. D-glyceraldehyde-3-phosphate aldose-ketose-isomerase, EC 5.3.1.1
   glycerone phosphate <=> D-glyceraldehyde 3-phosphate  (intracellular)
   Genes: CCDC5079_1335

4. Sedoheptulose-7-phosphate:D-glyceraldehyde-3-phosphate glycolaldehyde transferase, EC 2.2.1.1
   sedoheptulose 7-phosphate(2-) + D-glyceraldehyde 3-phosphate <=> D-xylulose 5-phosphate(2-) + D-ribose 5-phosphate  (intracellular)
   Genes: CCDC5079_1346

5. D-ribose-5-phosphate aldose-ketose-isomerase, EC 5.3.1.20, 5.3.1.6
   D-ribulose 5-phosphate(2-) <=> D-ribose 5-phosphate  (intracellular)
   Genes: CCDC5079_2275

6. D-Ribulose-5-phosphate 3-epimerase, EC 5.1.3.1
   D-xylulose 5-phosphate(2-) <=> D-ribulose 5-phosphate(2-)  (intracellular)
   Genes: CCDC5079_1307

7. D-Fructose 6-phosphate:D-glyceraldehyde-3-phosphate glycolaldehyde transferase, EC 2.2.1.1
   D-xylulose 5-phosphate(2-) + D-erythrose 4-phosphate(2-) <=> D-glyceraldehyde 3-phosphate + beta-D-fructofuranose 6-phosphate(2-)  (intracellular)
   Genes: CCDC5079_1346

8. D-glyceraldehyde-3-phosphate:NADP+ oxidoreductase (phosphorylating), EC 1.2.1.13, 1.2.1.59
   H(+) + 3-phosphonato-D-glyceroyl phosphate(4-) + NADPH <=> NADP(+) + D-glyceraldehyde 3-phosphate + phosphate  (intracellular)
   Genes: CCDC5079_1333

9. (S)-malate:NADP+ oxidoreductase, EC 1.1.1.299, 1.1.1.82
   H(+) + oxaloacetate + NADPH <=> NADP(+) + (S)-malate  (intracellular)
   Genes: CCDC5079_1147

10. (S)-malate:NAD+ oxidoreductase, EC 1.1.1.299, 1.1.1.37, 1.1.1.38
   H(+) + NADH(2-) + oxaloacetate <=> NAD(+) + (S)-malate  (intracellular)
   Genes: CCDC5079_1147

11. (S)-malate:NAD+ oxidoreductase (decarboxylating), EC 1.1.1.38, 1.1.1.39, 1.1.1.40, 4.1.1.3
   NAD(+) + (S)-malate <=> NADH(2-) + CO(2) + pyruvate  (intracellular)
   Genes: CCDC5079_2157

12. ATP:oxaloacetate carboxy-lyase (transphosphorylating;phosphoenolpyruvate-forming), EC 4.1.1.49
   CO(2) + ADP + phosphoenolpyruvate <=> ATP + oxaloacetate  (intracellular)
   Genes: CCDC5079_0196

13. phosphate:oxaloacetate carboxy-lyase (adding phosphate;phosphoenolpyruvate-forming), EC 4.1.1.31
   H(+) + oxaloacetate + phosphate <=> CO(2) + H2O + phosphoenolpyruvate  (intracellular)
   Genes: CCDC5079_0196

14. ATP:pyruvate,phosphate phosphotransferase, EC 2.7.9.1
   pyruvate + ATP + phosphate <=> H(+) + diphosphate(3-) + AMP + phosphoenolpyruvate  (intracellular)
   Genes: CCDC5079_1039

15. L-Aspartate:2-oxoglutarate aminotransferase, EC 2.6.1.1
   oxaloacetate + L-glutamate <=> 2-oxoglutarate + L-aspartate(1-)  (intracellular)
   Genes: CCDC5079_0314

16. L-Alanine:2-oxoglutarate aminotransferase, EC 2.6.1.2
   pyruvate + L-glutamate <=> 2-oxoglutarate + L-alanine zwitterion  (intracellular)
   Genes: CCDC5079_0314 or CCDC5079_2550

17. D-Fructose-1,6-bisphosphate 1-phosphohydrolase, EC 3.1.3.11
   H2O + D-fructofuranose 1,6-bisphosphate(4-) <=> beta-D-fructofuranose 6-phosphate(2-) + phosphate  (intracellular)
   Genes: CCDC5079_1016 or CCDC5079_1877 or CCDC5079_2765

18. Sedoheptulose 1,7-bisphosphate D-glyceraldehyde-3-phosphate-lyase, EC 4.1.2.-, 4.1.2.13
   D-erythrose 4-phosphate(2-) + glycerone phosphate <=> sedoheptulose 1,7-bisphosphate(4-)  (intracellular)
   Genes: CCDC5079_0339

19. ATP:3-phospho-D-glycerate 1-phosphotransferase, EC 2.7.2.3
   3-phosphonato-D-glyceroyl phosphate(4-) + ADP <=> 3-phospho-D-glycerate + ATP  (intracellular)
   Genes: CCDC5079_1334

Genes: CCDC5079_0339, CCDC5079_1333, CCDC5079_1335, CCDC5079_1016, CCDC5079_1877, CCDC5079_2765, CCDC5079_1334, CCDC5079_1147, CCDC5079_1346, CCDC5079_2275, CCDC5079_1307, CCDC5079_0314, CCDC5079_2550, CCDC5079_1039, CCDC5079_2157, CCDC5079_0196

Subsystem: Carbon fixation in photosynthetic organisms